kh2_transposed_filled_constrained (YahyaFarooqi/AntiGEM): Alternate Carbon Metabolism
Organism: Bacillus subtilis subsp. subtilis str. 168
5 reactions and 4 genes.
The model file names no subsystems; reactions are grouped by the subsystem or pathway that their identifiers have in BiGG, VMH, KEGG or MetaCyc, so a group may be only a fragment of its pathway.

reaction | equation | compartment | EC | gene rule | PMID
GLYK: Glycerol kinase | ATP + Glycerol => ADP + Glycerol 3-phosphate + H+ | cytosol | 2.7.1.30 | glpK | -
DRPA: Deoxyribose-phosphate aldolase | Acetaldehyde + Glyceraldehyde 3-phosphate => 2-Deoxy-D-ribose 5-phosphate | cytosol | 4.1.2.4 | deoC | -
PPM2: Phosphopentomutase 2 (deoxyribose) | 2-Deoxy-D-ribose 5-phosphate => 2-Deoxy-D-ribose 1-phosphate | cytosol | 5.4.2.7 | deoB | -
PPM: Phosphopentomutase | Alpha-D-Ribose 5-phosphate => Alpha-D-Ribose 1-phosphate | cytosol | 5.4.2.7, 5.4.2.2 | deoB | -
PGMT: Phosphoglucomutase | D-Glucose 6-phosphate => D-Glucose 1-phosphate | cytosol | 5.4.2.2, 5.4.2.8, 5.4.2.5 | glmM | -

Genes: glpK, deoC, deoB, glmM